One subsystem of SGB_010 (petemeng/metagenomics-best-practices), a genome-scale metabolic model of an organism or community that the file does not name: 4 reactions and 2 genes.

- D-glucose-6-phosphate ⇌ D-fructose-6-phosphate in the cytosol. D-glucose-6-phosphate aldose-ketose-isomerase (EC 5.3.1.9), encoded by SGB_010__k141_13350_10 or SGB_010__k141_731_19. KEGG R00771; MetaNetX MNXR106678.
- beta-D-Glucose 6-phosphate ⇌ D-fructose-6-phosphate in the cytosol. beta-D-Glucose 6-phosphate ketol-isomerase (EC 5.3.1.9), encoded by SGB_010__k141_13350_10 or SGB_010__k141_731_19.
- D-glucose-6-phosphate ⇌ beta-D-Glucose 6-phosphate in the cytosol. alpha-D-Glucose 6-phosphate ketol-isomerase (EC 5.3.1.9), encoded by SGB_010__k141_13350_10 or SGB_010__k141_731_19.
- 6-O-phosphonato-alpha-D-glucopyranose ⇌ 6-O-phosphonato-beta-D-fructofuranose in the cytosol. alpha-D-Glucose 6-phosphate ketol-isomerase (EC 5.3.1.9), encoded by SGB_010__k141_13350_10 or SGB_010__k141_731_19.

Subsystem: sucrose degradation III (sucrose invertase)